One subsystem of SRR9275425.asm1 (Gibbons-Lab/2021_microbiome_course_data), a genome-scale metabolic model of an organism or community that the file does not name: 13 reactions and 17 genes.
The model file names no subsystems; reactions are grouped by the subsystem or pathway that their identifiers have in BiGG, VMH, KEGG or MetaCyc, so a group may be only a fragment of its pathway.

1. FRD, EC 1.3.5.1
   FADH2 + Fumarate → FAD + Succinate  (cytosol)
   Genes: k141_34_28 or (k141_34_27 and k141_34_28)
   Rhea 30343, 30344; KEGG R00408; MetaNetX MNXR99636

2. Succinyl-CoA synthetase (ADP-forming), EC 6.2.1.5
   ATP + CoA + Succinate ⇌ ADP + Phosphate + Succinyl-CoA  (cytosol)
   Genes: k141_10_28 and k141_10_29
   Rhea 17661, 17662; KEGG R00405; MetaNetX MNXR104635

3. Fumarate reductase
   Fumarate + Menaquinol 8 → Menaquinone 8 + Succinate  (cytosol)
   Genes: k141_34_28 or k141_63_42 or (k141_34_27 and k141_34_28)
   Rhea 29215, 29216; MetaNetX MNXR99637

4. Fumarate reductase, EC 1.3.99.1
   2-Demethylmenaquinol 8 + Fumarate → 2-Demethylmenaquinone 8 + Succinate  (cytosol)
   Genes: k141_34_28 or k141_63_42 or (k141_34_27 and k141_34_28)
   MetaNetX MNXR99639

5. Fumarase, EC 4.2.1.2
   Fumarate + H2O ⇌ L-Malate  (cytosol)
   Genes: k141_40_30
   Rhea 12460, 12461; KEGG R01082; MetaNetX MNXR99705

6. Malate dehydrogenase, EC 1.1.1.299, 1.1.1.37
   L-Malate + NAD+ ⇌ H+ + NADH + Oxaloacetate  (cytosol)
   Genes: k141_10_50 or k141_13_5 or k141_21_17
   Rhea 21432, 21433; KEGG R00342; MetaNetX MNXR101439

7. Citrate synthase, EC 2.3.3.1, 2.3.3.16, 2.3.3.3
   Acetyl-CoA + H2O + Oxaloacetate → Citrate + CoA + H+  (cytosol)
   Genes: k141_24_61
   Rhea 16845, 16846; KEGG R00351; MetaNetX MNXR96920

8. Aconitate hydratase, EC 4.2.1.3
   Citrate ⇌ Isocitrate  (cytosol)
   Genes: k141_11_64 or k141_30_23 or (k141_30_22 and k141_30_23)
   Rhea 10336, 10337; KEGG R01324; MetaNetX MNXR95384

9. Aconitase (half-reaction B, Isocitrate hydro-lyase), EC 4.2.1.3
   Cis-Aconitate + H2O ⇌ Isocitrate  (cytosol)
   Genes: k141_11_64 or k141_30_23
   Rhea 22144, 22145; KEGG R01900; MetaNetX MNXR95387

10. Isocitrate dehydrogenase (NADP), EC 1.1.1.42
   Isocitrate + NADP+ ⇌ 2-Oxoglutarate + CO2 + NADPH  (cytosol)
   Genes: k141_60_51 or k141_7_29
   Rhea 19629, 19630; KEGG R00267; MetaNetX MNXR100781

11. 2-Oxogluterate dehydrogenase, EC 1.2.1.52, 1.2.4.2, 1.8.1.4, 2.3.1.61
   2-Oxoglutarate + CoA + NAD+ → CO2 + NADH + Succinyl-CoA  (cytosol)
   Genes: k141_17_72 or k141_36_78
   Rhea 27786, 27787; KEGG R08549; MetaNetX MNXR95655

12. Aconitase (half-reaction A, Citrate hydro-lyase), EC 4.2.1.3
   Citrate ⇌ Cis-Aconitate + H2O  (cytosol)
   Genes: k141_11_64 or k141_30_23
   Rhea 10228, 10229; KEGG R01325; MetaNetX MNXR95386

13. Succinate dehydrogenase, EC 1.3.5.1
   FADH2 + Fumarate → FAD + Succinate  (cytosol)
   Genes: k141_34_28 or (k141_34_27 and k141_34_28)
   Rhea 30343, 30344; KEGG R00408; MetaNetX MNXR99636

Genes: k141_11_64, k141_30_23, k141_30_22, k141_17_72, k141_36_78, k141_24_61, k141_34_28, k141_34_27, k141_63_42, k141_40_30, k141_60_51, k141_7_29, k141_10_50, k141_13_5, k141_21_17, k141_10_28, k141_10_29

Subsystem: Citric Acid Cycle